Alternate Carbon, Levulinate Metabolism in an organism or community that the file does not name
Subsystem of SRR9220434.asm1 (Gibbons-Lab/2021_microbiome_course_data), a genome-scale metabolic model of an organism or community that the file does not name. It holds 7 reactions and 1 gene.
The model file names no subsystems; reactions are grouped by the subsystem or pathway that their identifiers have in BiGG, VMH, KEGG or MetaCyc, so a group may be only a fragment of its pathway.

1. Levulinate CoA ligase
   4 Oxopentanoate + ATP + CoA => 4 Oxopentanoyl CoA + AMP + Diphosphate  (cytosol)

2. 4 Oxopentanoyl CoA 4 dehydrogenase (NAD)
   4 Oxopentanoyl CoA + H+ + NADH => 4 Hydroxypentanoyl CoA + NAD+  (cytosol)
   Genes: k141_21_188

3. 4 Hydroxypentanoyl CoA kinase
   4 Hydroxypentanoyl CoA + ATP => 4 Phosphooxypentanoyl CoA + ADP + H+  (cytosol)

4. 4 (Phosphooxy pentanoyl CoA mutase
   4 Phosphooxypentanoyl CoA => 3 Pentenoyl CoA + Phosphate  (cytosol)

5. 4 (Phosphooxy pentanoyl CoA mutase
   3 Pentenoyl CoA <=> 2 Pentenoyl CoA  (cytosol)

6. 4 (Phosphooxy pentanoyl CoA mutase
   2 Pentenoyl CoA + H2O => 3-Hydroxypentoyl-CoA  (cytosol)

7. 4 Oxopentanoyl CoA 4 dehydrogenase (NADP)
   4 Oxopentanoyl CoA + H+ + NADPH => 4 Hydroxypentanoyl CoA + NADP+  (cytosol)
   Genes: k141_21_188